Aminobenzoate degradation in Aminobacterium colombiense DSM 12261
Subsystem of Aminobacterium_colombiense_DSM_12261_SEED_model (Waschina/gapseqEval), a genome-scale metabolic model of Aminobacterium colombiense DSM 12261. It holds 3 reactions and 4 genes.
The model file names no subsystems; reactions are grouped by the subsystem or pathway that their identifiers have in BiGG, VMH, KEGG or MetaCyc, so a group may be only a fragment of its pathway.

1. Acylamide aminohydrolase, EC 3.5.1.4
   H2O + Benzamide => NH3 + Benzoate  (cytosol_0)
   Genes: fig|572547.3.peg.471 or fig|572547.3.peg.1946

2. 4-Nitrophenyl phosphate phosphohydrolase, EC 3.1.3.1, 3.1.3.2, 3.1.3.41
   H2O + 4-Nitrophenyl phosphate => Phosphate + PNP  (cytosol_0)
   Genes: fig|572547.3.peg.1760

3. 4 hydroxybenzoate carboxy lyase phenol forming, EC 4.1.1.61
   H+ + 4-Hydroxybenzoate <=> CO2 + Phenol  (cytosol_0)
   Genes: fig|572547.3.peg.264